A KEGG organism pathway
Organism: Pseudomonas cremoricolorata (Prokaryotes > Bacteria > other Gammaproteobacteria > Pseudomonas)
Genes are placed on KEGG's reference pathway by orthology. The organism may not use every step.
Only part of this genome's gene assignments is listed here. (part 9 of 9)

[Other genes on the map]
* LK03_08260: D-alanyl-D-alanine carboxypeptidase [K07258; EC 3.4.16.4]
* LK03_12780: D-alanyl-D-alanine carboxypeptidase [K07259; EC 3.4.16.4, 3.4.21.-]
* LK03_18800: ornithine monooxygenase [K10531; EC 1.14.13.195, 1.14.13.196]

The pathway described above: Metabolic pathways - Pseudomonas cremoricolorata
KEGG pathway psw01100

[Modules complete in this genome]
* Valine/isoleucine biosynthesis, pyruvate => valine / 2-oxobutanoate => isoleucine (M00019)
* Serine biosynthesis, glycerate-3P => serine (M00020)
* Cysteine biosynthesis, serine => cysteine (M00021)
* Shikimate pathway, phosphoenolpyruvate + erythrose-4P => chorismate (M00022)
* Tryptophan biosynthesis, chorismate => tryptophan (M00023)
* Phenylalanine biosynthesis, chorismate => phenylpyruvate => phenylalanine (M00024)
* Riboflavin biosynthesis, plants and bacteria, GTP => riboflavin/FMN/FAD (M00125)
* C10-C20 isoprenoid biosynthesis, bacteria (M00364)
* Histidine biosynthesis, PRPP => histidine (M00026)
* De novo purine biosynthesis, PRPP + glutamine => IMP (M00048)
* Adenine ribonucleotide biosynthesis, IMP => ADP,ATP (M00049)
* Guanine ribonucleotide biosynthesis, IMP => GDP,GTP (M00050)
* Pyrimidine ribonucleotide biosynthesis, UMP => UDP/UTP,CDP/CTP (M00052)
* Cytochrome c oxidase, cbb3-type (M00156)
* Deoxyribonucleotide biosynthesis, ADP/GDP/CDP/UDP => dATP/dGTP/dCTP/dUTP (M00053)
* Leucine degradation, leucine => acetoacetate + acetyl-CoA (M00036)
* Tyrosine biosynthesis, chorismate => arogenate => tyrosine (M00040)
* beta-Oxidation, acyl-CoA synthesis (M00086)
* CMP-KDO biosynthesis, ribulose-5P => CMP-KDO (M00063)
* Tyrosine degradation, tyrosine => homogentisate (M00044)
* NADH:quinone oxidoreductase, prokaryotes (M00144)
* Succinate dehydrogenase, prokaryotes (M00149)
* Citrate cycle, first carbon oxidation, oxaloacetate => 2-oxoglutarate (M00010)
* Citrate cycle, second carbon oxidation, 2-oxoglutarate => oxaloacetate (M00011)
* Glycolysis, core module involving three-carbon compounds (M00002)
* Gluconeogenesis, oxaloacetate => fructose-6P (M00003)
* Pentose phosphate pathway (Pentose phosphate cycle) (M00004)
* PRPP biosynthesis, ribose-5P => PRPP (M00005)
* Pentose phosphate pathway, oxidative phase, glucose-6P => ribulose-5P (M00006)
* NAD biosynthesis, aspartate => quinolinate => NAD (M00115)
* Ubiquinone biosynthesis, prokaryotes, chorismate (+ polyprenyl-PP) => ubiquinol (M00117)
* Glutathione biosynthesis, glutamate => glutathione (M00118)
* Pentose phosphate pathway, non-oxidative phase, fructose-6P => ribose-5P (M00007)
* Entner-Doudoroff pathway, glucose-6P => glyceraldehyde-3P + pyruvate (M00008)
* Citrate cycle (TCA cycle, Krebs cycle) (M00009)
* Proline biosynthesis, glutamate => proline (M00015)
* Lysine biosynthesis, succinyl-DAP pathway, aspartate => lysine (M00016)
* Threonine biosynthesis, aspartate => homoserine => threonine (M00018)
* Coenzyme A biosynthesis, pantothenate => CoA (M00120)
* Heme biosynthesis, plants and bacteria, glutamate => heme (M00121)
* Biotin biosynthesis, pimeloyl-ACP/CoA => biotin (M00123)
* Pyridoxal phosphate biosynthesis, erythrose-4P => pyridoxal-P (M00124)
* C5 isoprenoid biosynthesis, non-mevalonate pathway (M00096)
* Assimilatory sulfate reduction, sulfate => H2S (M00176)
* Homoprotocatechuate degradation, homoprotocatechuate => 2-oxohept-3-enedioate (M00533)
* Cytochrome bc1 complex respiratory unit (M00151)
* UDP-Glc biosynthesis, Glc => UDP-Glc (M00549)
* Betaine biosynthesis, choline => betaine (M00555)
* Glycine cleavage system (M00621)
* Cytochrome o ubiquinol oxidase (M00417)
* Catechol ortho-cleavage, catechol => 3-oxoadipate (M00568)
* Isoleucine biosynthesis, threonine => 2-oxobutanoate => isoleucine (M00570)
* F-type ATPase, prokaryotes and chloroplasts (M00157)
* Leucine biosynthesis, 2-oxoisovalerate => 2-oxoisocaproate (M00432)
* Fatty acid biosynthesis, initiation (M00082)
* Fatty acid biosynthesis, elongation (M00083)
* Pyruvate oxidation, pyruvate => acetyl-CoA (M00307)
* beta-Oxidation (M00087)
* Phosphatidylethanolamine (PE) biosynthesis, PA => PS => PE (M00093)
* Arginine biosynthesis, ornithine => arginine (M00844)
* Siroheme biosynthesis, glutamyl-tRNA => siroheme (M00846)
* dTDP-L-Rha biosynthesis, Glc-1P => dTDP-L-Rha (M00793)
* Arginine succinyltransferase pathway, arginine => glutamate (M00879)
* Lipoic acid biosynthesis, plants and bacteria, octanoyl-ACP => dihydrolipoyl-E2/H (M00881)
* Molybdenum cofactor biosynthesis, GTP => molybdenum cofactor (M00880)
* Betaine degradation, bacteria, betaine => pyruvate (M00975)
* Proline degradation, proline => glutamate (M00970)
* Lysine degradation, bacteria, L-lysine => glutarate => succinate/acetyl-CoA (M00957)
* Guanine ribonucleotide degradation, GMP => Urate (M00959)
* UDP-GlcNAc biosynthesis, prokaryotes, Fru-6P => UDP-GlcNAc (M00909)
* Adenine ribonucleotide degradation, AMP => Urate (M00958)
* UDP-MurNAc biosynthesis, Fru-6P => UDP-MurNAc (M00995)
* PreQ1 biosynthesis, GTP => 7-Aminomethyl-7-deazaguanine (M00988)
* UDP-GlcA/GalA biosynthesis, UDP-Glc => UDP-GlcA => UDP-GalA (M00999)
* UDP-QuiNAc biosynthesis, UDP-GlcNAc => UDP-QuiNAc (M01009)
* UDP-MurNAc biosynthesis, anhMurNAc => UDP-MurNAc (M00996)
* Zeaxanthin biosynthesis, lycopene => beta-carotene => zeaxanthin (M01045)
* Methylcitrate cycle (M00982)

[Related pathways]
* Glycolysis / Gluconeogenesis; Citrate cycle (TCA cycle); Pentose phosphate pathway; Pentose and glucuronate interconversions; Fructose and mannose metabolism; Galactose metabolism; Ascorbate and aldarate metabolism; Fatty acid biosynthesis; Fatty acid degradation; Ubiquinone and other terpenoid-quinone biosynthesis; Oxidative phosphorylation; Arginine biosynthesis; Purine metabolism; Pyrimidine metabolism; Alanine, aspartate and glutamate metabolism; Glycine, serine and threonine metabolism; Monobactam biosynthesis; Cysteine and methionine metabolism; Valine, leucine and isoleucine degradation; Valine, leucine and isoleucine biosynthesis; Lysine biosynthesis; Lysine degradation; Arginine and proline metabolism; Carbapenem biosynthesis; Histidine metabolism; Tyrosine metabolism; Phenylalanine metabolism; Chlorocyclohexane and chlorobenzene degradation; Benzoate degradation; Fluorobenzoate degradation; Tryptophan metabolism; Phenylalanine, tyrosine and tryptophan biosynthesis; Novobiocin biosynthesis; beta-Alanine metabolism; Taurine and hypotaurine metabolism; Selenocompound metabolism; Cyanoamino acid metabolism; D-Amino acid metabolism; Glutathione metabolism; Starch and sucrose metabolism; Amino sugar and nucleotide sugar metabolism; Streptomycin biosynthesis; Polyketide sugar unit biosynthesis; Acarbose and validamycin biosynthesis; Lipopolysaccharide biosynthesis; O-Antigen nucleotide sugar biosynthesis; Exopolysaccharide biosynthesis; Peptidoglycan biosynthesis; Teichoic acid biosynthesis; Glycerolipid metabolism; Inositol phosphate metabolism; Glycerophospholipid metabolism; alpha-Linolenic acid metabolism; Pyruvate metabolism; Toluene degradation; Chloroalkane and chloroalkene degradation; Naphthalene degradation; Aminobenzoate degradation; Glyoxylate and dicarboxylate metabolism; Propanoate metabolism; Styrene degradation; Butanoate metabolism; C5-Branched dibasic acid metabolism; One carbon pool by folate; Methane metabolism; Thiamine metabolism; Riboflavin metabolism; Vitamin B6 metabolism; Nicotinate and nicotinamide metabolism; Pantothenate and CoA biosynthesis; Biotin metabolism; Lipoic acid metabolism; Folate biosynthesis; Atrazine degradation; Porphyrin metabolism; Terpenoid backbone biosynthesis; Carotenoid biosynthesis; Pinene, camphor and geraniol degradation; Nitrogen metabolism; Sulfur metabolism; Caprolactam degradation; Degradation of flavonoids; Biosynthesis of various plant secondary metabolites; Biosynthesis of unsaturated fatty acids; Biosynthesis of siderophore group nonribosomal peptides
